One subsystem of AGORA2 Streptococcus agalactiae GB00190, a genome-scale metabolic model of Streptococcus agalactiae GB00190, version 2.01: 18 reactions and 1 gene.

1. Chorismate pyruvate lyase, EC 4.1.3.40
   chorismate -> 4-hydroxybenzoate + Pyruvate  (cytosol)
   MetaNetX MNXR1161

2. Hydroxybenzoate octaprenyltransferase, EC 2.5.1.39
   4-hydroxybenzoate + all-trans-Octaprenyl diphosphate -> 3-Octaprenyl-4-hydroxybenzoate + Diphosphate  (cytosol)
   MetaNetX MNXR55621

3. Octaprenyl-hydroxybenzoate decarboxylase, EC 4.1.1.-
   3-Octaprenyl-4-hydroxybenzoate + H+ -> 2-Octaprenylphenol + CO2  (cytosol)
   MetaNetX MNXR3978

4. 2-Octaprenylphenol hydroxylase (anaerobic)
   2-Octaprenylphenol + 2 ATP + 3 H2O + NAD+ -> 2-Octaprenyl-6-hydroxyphenol + 2 ADP + 3 H+ + NADH + 2 phosphate  (cytosol)
   MetaNetX MNXR3981

5. 2-octaprenyl-6-hydroxyphenol methylase, EC 2.1.1.222, 2.1.1.64
   2-Octaprenyl-6-hydroxyphenol + S-Adenosyl-L-methionine -> 2-Octaprenyl-6-methoxyphenol + S-Adenosyl-L-homocysteine + H+  (cytosol)
   MetaNetX MNXR3953

6. 2-octaprenyl-6-methoxyphenol hydroxylase (anaerobic), EC 1.14.13.-
   2-Octaprenyl-6-methoxyphenol + 2 ATP + 3 H2O + NAD+ -> 2-Octaprenyl-6-methoxy-1,4-benzoquinol + 2 ADP + 3 H+ + NADH + 2 phosphate  (cytosol)

7. 2-Octaprenyl-6-methoxy-benzoquinol methylase, EC 2.1.1.201
   2-Octaprenyl-6-methoxy-1,4-benzoquinol + S-Adenosyl-L-methionine -> 2-Octaprenyl-3-methyl-6-methoxy- 1,4-benzoquinol + S-Adenosyl-L-homocysteine + H+  (cytosol)
   MetaNetX MNXR69584

8. 2-Octaprenyl-3-methyl-6-methoxy-1,4-benzoquinol hydroxylase (anaerobic), EC 1.14.13.-
   2-Octaprenyl-3-methyl-6-methoxy- 1,4-benzoquinol + 2 ATP + 3 H2O + NAD+ -> 2-Octaprenyl-3-methyl-5-hydroxy-6-methoxy-1,4-benzoquinol + 2 ADP + 3 H+ + NADH + 2 phosphate  (cytosol)
   MetaNetX MNXR69587

9. 3-Dimethylubiquinonol 3-methyltransferase, EC 2.1.1.64
   2-Octaprenyl-3-methyl-5-hydroxy-6-methoxy-1,4-benzoquinol + S-Adenosyl-L-methionine -> S-Adenosyl-L-homocysteine + H+ + Ubiquinol-8  (cytosol)
   MetaNetX MNXR1632

10. S-adenosylmethione:2-demthylmenaquinone methyltransferase (menaquinone 7), reversed, EC 2.1.1.163
   S-Adenosyl-L-homocysteine + H+ + Menaquinone 7 -> 2-Demethylmenaquinone 7 + S-Adenosyl-L-methionine  (cytosol)
   MetaNetX MNXR81103

11. 1,4-dihydroxy-2-naphthoate polyprenyltransferase, EC 2.5.1.74
   2-Demethylmenaquinone 7 + CO2 + NADH + Diphosphate -> 1,4-Dihydroxy-2-naphthoate + all-trans-Heptaprenyl diphosphate + NAD+  (cytosol)
   MetaNetX MNXR79883

12. 1,4-dihydroxy-2-naphthoate octaprenyltransferase
   1,4-Dihydroxy-2-naphthoate + all-trans-Octaprenyl diphosphate -> 2-Demethylmenaquinone 8 + CO2 + H+ + Diphosphate  (cytosol)
   Genes: 1154905.3.1482.peg

13. S-adenosylmethione:2-demthylmenaquinone methyltransferase (menaquinone 8)
   2-Demethylmenaquinone 8 + S-Adenosyl-L-methionine -> S-Adenosyl-L-homocysteine + H+ + Menaquinone 8  (cytosol)

14. 2 succinyl 6 hydroxy 2 4 cyclohexadiene 1 carboxylate synthase, EC 4.2.99.20, 2.2.1.9
   2-Oxoglutarate + H+ + Isochorismate <-> 2-Succinyl-6-hydroxy-2,4-cyclohexadiene-1-carboxylate + CO2 + Pyruvate  (cytosol)
   MetaNetX MNXR27537

15. O-succinylbenzoate-CoA synthase, EC 4.2.1.-
   2-Succinyl-6-hydroxy-2,4-cyclohexadiene-1-carboxylate -> H2O + o-Succinylbenzoate  (cytosol)
   MetaNetX MNXR4945

16. o-succinylbenzoate-CoA ligase, EC 6.2.1.26
   ATP + CoA + o-Succinylbenzoate -> AMP + Diphosphate + O-Succinylbenzoyl-CoA  (cytosol)
   MetaNetX MNXR4944

17. naphthoate synthase, EC 4.1.3.36
   O-Succinylbenzoyl-CoA -> CoA + 1,4-Dihydroxy-2-naphthoate  (cytosol)
   MetaNetX MNXR3857

18. isochorismate synthase, EC 5.4.99.6
   chorismate <-> Isochorismate  (cytosol)
   MetaNetX MNXR3070

Subsystem: Ubiquinone and other terpenoid-quinone biosynthesis